One subsystem of LPL_RA2 (Devlin-Moyer/macaw), a genome-scale metabolic model of Lactiplantibacillus plantarum WCFS1: 23 reactions and 30 genes.

- UDP-glucose <-> UDP-alpha-D-galactose in the system. UDP-glucose 4-epimerase; (EC 5.1.3.2), encoded by lp_0709 or lp_3481 or lp_1200 or lp_2105.
- UDP-alpha-D-galactose <-> UDP-alpha-D-galactofuranose in the system. UDP-alpha-D-galactopyranose furanomutase (EC 5.4.99.9), encoded by lp_1176 or lp_1219.
- H2O + 3-beta-D-Galactosyl-sn-glycerol <-> Glycerol + D-Galactose in the system. Galactosylglycerol galactohydrolase (EC 3.2.1.22), encoded by lp_3485.
- H2O + alpha-D-Galactosyl-(1->3)-1D-myo-inositol <-> D-Galactose + myo-Inositol in the system. 3-O-alpha-D-Galactosyl-1D-myo-inositol galactohydrolase; (EC 3.2.1.22), encoded by lp_3485.
- H2O + Epimelibiose <-> D-Galactose + D-Mannose in the system. Epimelibiose galactohydrolase (EC 3.2.1.22), encoded by lp_3485.
- H2O + Lactose <-> D-Galactose + alpha-D-Glucose in the system. Lactose galactohydrolase (EC 3.2.1.23, 3.2.1.108), encoded by lp_3483.
- H2O + Melibiitol <-> D-Galactose + D-Sorbitol in the system. Melibiitol galactohydrolase (EC 3.2.1.22), encoded by lp_3485.
- D-Galactose <-> alpha-D-Galactose in the system. D-galactose 1-epimerase; (EC 5.1.3.3), encoded by lp_0826 or lp_3487 or lp_1731.
- ATP + alpha-D-Galactose <-> ADP + alpha-D-Galactose 1-phosphate in the system. ATP:alpha-D-galactose 1-phosphotransferase (EC 2.7.1.6), encoded by lp_3482.
- ATP + D-Tagatose 6-phosphate <-> ADP + D-Tagatose 1,6-bisphosphate in the system. ATP:D-tagatose-6-phosphate 1-phosphotransferase (EC 2.7.1.11, 2.7.1.56, 2.7.1.144), encoded by lp_1898 or lp_2096.
- CTP + D-Tagatose 6-phosphate <-> CDP + D-Tagatose 1,6-bisphosphate in the system. CTP:D-tagatose 6-phosphate 1-phosphotransferase (EC 2.7.1.11), encoded by lp_1898 or lp_2096.
- UTP + D-Tagatose 6-phosphate <-> UDP + D-Tagatose 1,6-bisphosphate in the system. UTP:D-tagatose 6-phosphate 1-phosphotransferase (EC 2.7.1.11), encoded by lp_1898 or lp_2096.
- ITP + D-Tagatose 6-phosphate <-> IDP + D-Tagatose 1,6-bisphosphate in the system. ITP:D-tagatose 6-phosphate 1-phosphotransferase (EC 2.7.1.11), encoded by lp_1898 or lp_2096.
- H2O + Stachyose -> D-Galactose + Raffinose in the system. a-galactosidase (stachyose) (EC 3.2.1.22), encoded by lp_3485.
- H2O + Raffinose -> Sucrose + D-Galactose in the system. Raffinose galactohydrolase (EC 3.2.1.22), encoded by lp_3485.
- H2O + Sucrose <-> D-Glucose + D-Fructose in the system. sucrose glucohydrolase (EC 3.2.1.10, 3.2.1.20, 3.2.1.26, 3.2.1.48), encoded by lp_0189 or lp_0193 or lp_3627 or lp_3641 or lp_3220 or lp_0174 or lp_3534 or lp_0187.
- H2O + Raffinose -> D-Fructose + Melibiose in the system. Raffinose fructohydrolase (EC 3.2.1.26), encoded by lp_0187.
- H2O + Melibiose -> D-Glucose + D-Galactose in the system. melibiose galactohydrolase (EC 3.2.1.22), encoded by lp_3485.
- H2O + Stachyose -> D-Fructose + D-Gal alpha 1->6D-Gal alpha 1->6D-Glucose in the system. Stachyose fructohydrolase (EC 3.2.1.26), encoded by lp_0187.
- H2O + D-Gal alpha 1->6D-Gal alpha 1->6D-Glucose -> D-Galactose + Melibiose in the system. rxn03838 (EC 3.2.1.22), encoded by lp_3485.
- H2O + N-Acetyl-D-galactosamine 6-phosphate -> Acetate + D-Galactosamine 6-phosphate in the system. N-acetyl-D-galactosamine 6-phosphate amidohydrolase (EC 3.5.1.25), encoded by lp_0562.
- Galactitol + Protein N(pi)-phospho-L-histidine <-> Protein histidine + Galactitol 1-phosphate in the system. protein-N(pi)-phosphohistidine:galactitol 1-phosphotransferase (EC 2.7.1.200), encoded by lp_3548 or lp_3601 or lp_3546.
- D-Galactosamine + Protein N(pi)-phospho-L-histidine -> Protein histidine + D-Galactosamine 6-phosphate in the system. protein-N(pi)-phosphohistidine:D-galactosamine 6-phosphotransferase (EC 2.7.1.-), encoded by lp_2650 or lp_2649 or lp_2648 or lp_2651.

Subsystem: Galactose metabolism